Reactions with no subsystem in an organism or community that the file does not name (part 6 of 6)
Subsystem of Generated from BioCyc Pathway/Genome Database (SystemsBioinformatics/pub-data), a genome-scale metabolic model of an organism or community that the file does not name. It holds 918 reactions and 364 genes.

784. RXN-15084-Hpr-pi-phospho-L-histidines/CPD-10726//CPD-16155/Hpr-Histidine.63., EC 2.7.1.202
   beta-D-fructopyranose [CCO-OUT] + an [HPr protein]-Npi-phospho-L-histidine [CCO-IN] → beta-D-fructopyranose 1-phosphate [CCO-IN] + an [HPr]-L-histidine [CCO-IN]
   Note: BIOCYC: RXN-15084

785. RXN-15084-Hpr-pi-phospho-L-histidines/CPD-10726//CPD-15970/Hpr-Histidine.63., EC 2.7.1.202
   beta-D-fructopyranose [CCO-OUT] + an [HPr protein]-Npi-phospho-L-histidine [CCO-IN] → keto-D-fructose 1-phosphate [CCO-IN] + an [HPr]-L-histidine [CCO-IN]
   Note: BIOCYC: RXN-15084

786. RXN-15084-Hpr-pi-phospho-L-histidines/CPD-10726//FRU1P/Hpr-Histidine.59., EC 2.7.1.202
   beta-D-fructopyranose [CCO-OUT] + an [HPr protein]-Npi-phospho-L-histidine [CCO-IN] → beta-D-fructofuranose 1-phosphate [CCO-IN] + an [HPr]-L-histidine [CCO-IN]
   Note: BIOCYC: RXN-15084

787. RXN-15084-Hpr-pi-phospho-L-histidines/CPD-10726//CPD-16154/Hpr-Histidine.63., EC 2.7.1.202
   beta-D-fructopyranose [CCO-OUT] + an [HPr protein]-Npi-phospho-L-histidine [CCO-IN] → alpha-D-fructofuranose 1-phosphate [CCO-IN] + an [HPr]-L-histidine [CCO-IN]
   Note: BIOCYC: RXN-15084

788. RXN-15084-Hpr-pi-phospho-L-histidines/CPD-10723//CPD-16155/Hpr-Histidine.63., EC 2.7.1.202
   alpha-D-fructofuranose [CCO-OUT] + an [HPr protein]-Npi-phospho-L-histidine [CCO-IN] → beta-D-fructopyranose 1-phosphate [CCO-IN] + an [HPr]-L-histidine [CCO-IN]
   Note: BIOCYC: RXN-15084

789. RXN-15084-Hpr-pi-phospho-L-histidines/CPD-10723//CPD-15970/Hpr-Histidine.63., EC 2.7.1.202
   alpha-D-fructofuranose [CCO-OUT] + an [HPr protein]-Npi-phospho-L-histidine [CCO-IN] → keto-D-fructose 1-phosphate [CCO-IN] + an [HPr]-L-histidine [CCO-IN]
   Note: BIOCYC: RXN-15084

790. RXN-15084-Hpr-pi-phospho-L-histidines/CPD-10723//FRU1P/Hpr-Histidine.59., EC 2.7.1.202
   alpha-D-fructofuranose [CCO-OUT] + an [HPr protein]-Npi-phospho-L-histidine [CCO-IN] → beta-D-fructofuranose 1-phosphate [CCO-IN] + an [HPr]-L-histidine [CCO-IN]
   Note: BIOCYC: RXN-15084

791. RXN-15084-Hpr-pi-phospho-L-histidines/CPD-10723//CPD-16154/Hpr-Histidine.63., EC 2.7.1.202
   alpha-D-fructofuranose [CCO-OUT] + an [HPr protein]-Npi-phospho-L-histidine [CCO-IN] → alpha-D-fructofuranose 1-phosphate [CCO-IN] + an [HPr]-L-histidine [CCO-IN]
   Note: BIOCYC: RXN-15084

792. RXN-15155-Hpr-pi-phospho-L-histidines/D-Fructopyranose//D-fructopyranose-1-phosphate/Hpr-Histidine.89., EC 2.7.1.202
   D-fructopyranose [CCO-OUT] + an [HPr protein]-Npi-phospho-L-histidine [CCO-IN] → D-fructopyranose 1-phosphate [CCO-IN] + an [HPr]-L-histidine [CCO-IN]
   Note: BIOCYC: RXN-15155

793. RXN-15155-Hpr-pi-phospho-L-histidines/D-Fructopyranose//CPD-16155/Hpr-Histidine.70., EC 2.7.1.202
   D-fructopyranose [CCO-OUT] + an [HPr protein]-Npi-phospho-L-histidine [CCO-IN] → beta-D-fructopyranose 1-phosphate [CCO-IN] + an [HPr]-L-histidine [CCO-IN]
   Note: BIOCYC: RXN-15155

794. RXN-15155-Hpr-pi-phospho-L-histidines/CPD-10726//D-fructopyranose-1-phosphate/Hpr-Histidine.82., EC 2.7.1.202
   beta-D-fructopyranose [CCO-OUT] + an [HPr protein]-Npi-phospho-L-histidine [CCO-IN] → D-fructopyranose 1-phosphate [CCO-IN] + an [HPr]-L-histidine [CCO-IN]
   Note: BIOCYC: RXN-15155

795. RXN-15155-Hpr-pi-phospho-L-histidines/CPD-10726//CPD-16155/Hpr-Histidine.63., EC 2.7.1.202
   beta-D-fructopyranose [CCO-OUT] + an [HPr protein]-Npi-phospho-L-histidine [CCO-IN] → beta-D-fructopyranose 1-phosphate [CCO-IN] + an [HPr]-L-histidine [CCO-IN]
   Note: BIOCYC: RXN-15155

796. RXN-15151, EC 2.7.1.202
   D-fructofuranose [CCO-OUT] + an [HPr protein]-Npi-phospho-L-histidine [CCO-IN] → D-fructofuranose 1-phosphate [CCO-IN] + an [HPr]-L-histidine [CCO-IN]
   Note: BIOCYC: RXN-15151

797. RXN-15151-Hpr-pi-phospho-L-histidines/Fructofuranose//D-fructofuranose-1-phosphate/Hpr-Histidine.87., EC 2.7.1.202
   D-fructofuranose [CCO-OUT] + an [HPr protein]-Npi-phospho-L-histidine [CCO-IN] → D-fructofuranose 1-phosphate [CCO-IN] + an [HPr]-L-histidine [CCO-IN]
   Note: BIOCYC: RXN-15151

798. RXN-15151-Hpr-pi-phospho-L-histidines/Fructofuranose//FRU1P/Hpr-Histidine.64., EC 2.7.1.202
   D-fructofuranose [CCO-OUT] + an [HPr protein]-Npi-phospho-L-histidine [CCO-IN] → beta-D-fructofuranose 1-phosphate [CCO-IN] + an [HPr]-L-histidine [CCO-IN]
   Note: BIOCYC: RXN-15151

799. RXN-15151-Hpr-pi-phospho-L-histidines/Fructofuranose//CPD-16154/Hpr-Histidine.68., EC 2.7.1.202
   D-fructofuranose [CCO-OUT] + an [HPr protein]-Npi-phospho-L-histidine [CCO-IN] → alpha-D-fructofuranose 1-phosphate [CCO-IN] + an [HPr]-L-histidine [CCO-IN]
   Note: BIOCYC: RXN-15151

800. RXN-15151-Hpr-pi-phospho-L-histidines/BETA-D-FRUCTOSE//D-fructofuranose-1-phosphate/Hpr-Histidine.88., EC 2.7.1.202
   beta-D-fructofuranose [CCO-OUT] + an [HPr protein]-Npi-phospho-L-histidine [CCO-IN] → D-fructofuranose 1-phosphate [CCO-IN] + an [HPr]-L-histidine [CCO-IN]
   Note: BIOCYC: RXN-15151

801. RXN-15151-Hpr-pi-phospho-L-histidines/BETA-D-FRUCTOSE//FRU1P/Hpr-Histidine.65., EC 2.7.1.202
   beta-D-fructofuranose [CCO-OUT] + an [HPr protein]-Npi-phospho-L-histidine [CCO-IN] → beta-D-fructofuranose 1-phosphate [CCO-IN] + an [HPr]-L-histidine [CCO-IN]
   Note: BIOCYC: RXN-15151

802. RXN-15151-Hpr-pi-phospho-L-histidines/BETA-D-FRUCTOSE//CPD-16154/Hpr-Histidine.69., EC 2.7.1.202
   beta-D-fructofuranose [CCO-OUT] + an [HPr protein]-Npi-phospho-L-histidine [CCO-IN] → alpha-D-fructofuranose 1-phosphate [CCO-IN] + an [HPr]-L-histidine [CCO-IN]
   Note: BIOCYC: RXN-15151

803. RXN-15151-Hpr-pi-phospho-L-histidines/CPD-10723//D-fructofuranose-1-phosphate/Hpr-Histidine.82., EC 2.7.1.202
   alpha-D-fructofuranose [CCO-OUT] + an [HPr protein]-Npi-phospho-L-histidine [CCO-IN] → D-fructofuranose 1-phosphate [CCO-IN] + an [HPr]-L-histidine [CCO-IN]
   Note: BIOCYC: RXN-15151

804. RXN-15151-Hpr-pi-phospho-L-histidines/CPD-10723//FRU1P/Hpr-Histidine.59., EC 2.7.1.202
   alpha-D-fructofuranose [CCO-OUT] + an [HPr protein]-Npi-phospho-L-histidine [CCO-IN] → beta-D-fructofuranose 1-phosphate [CCO-IN] + an [HPr]-L-histidine [CCO-IN]
   Note: BIOCYC: RXN-15151

805. RXN-15151-Hpr-pi-phospho-L-histidines/CPD-10723//CPD-16154/Hpr-Histidine.63., EC 2.7.1.202
   alpha-D-fructofuranose [CCO-OUT] + an [HPr protein]-Npi-phospho-L-histidine [CCO-IN] → alpha-D-fructofuranose 1-phosphate [CCO-IN] + an [HPr]-L-histidine [CCO-IN]
   Note: BIOCYC: RXN-15151

806. RXN-15157, EC 2.7.1.202
   beta-D-fructopyranose [CCO-OUT] + an [HPr protein]-Npi-phospho-L-histidine [CCO-IN] → beta-D-fructopyranose 1-phosphate [CCO-IN] + an [HPr]-L-histidine [CCO-IN]
   Note: BIOCYC: RXN-15157

807. RXN-15152, EC 2.7.1.202
   alpha-D-fructofuranose [CCO-OUT] + an [HPr protein]-Npi-phospho-L-histidine [CCO-IN] → alpha-D-fructofuranose 1-phosphate [CCO-IN] + an [HPr]-L-histidine [CCO-IN]
   Note: BIOCYC: RXN-15152

808. RXN-15095, EC 2.7.1.201
   trehalose [CCO-OUT] + an [HPr protein]-Npi-phospho-L-histidine [CCO-IN] → D-trehalose 6-phosphate [CCO-IN] + an [HPr]-L-histidine [CCO-IN]
   Note: BIOCYC: RXN-15095

809. RXN-15095-Hpr-pi-phospho-L-histidines/CPD-15990//TREHALOSE-6P/Hpr-Histidine.66., EC 2.7.1.201
   trehalose [CCO-OUT] + an [HPr protein]-Npi-phospho-L-histidine [CCO-IN] → alpha,alpha-trehalose 6-phosphate [CCO-IN] + an [HPr]-L-histidine [CCO-IN]
   Note: BIOCYC: RXN-15095

810. RXN-15095-Hpr-pi-phospho-L-histidines/CPD-15990//CPD-16162/Hpr-Histidine.63., EC 2.7.1.201
   trehalose [CCO-OUT] + an [HPr protein]-Npi-phospho-L-histidine [CCO-IN] → alpha,beta-trehalose 6-phosphate [CCO-IN] + an [HPr]-L-histidine [CCO-IN]
   Note: BIOCYC: RXN-15095

811. RXN-15180, EC 2.7.1.201
   alpha,beta-trehalose [CCO-OUT] + an [HPr protein]-Npi-phospho-L-histidine [CCO-IN] → alpha,beta-trehalose 6-phosphate [CCO-IN] + an [HPr]-L-histidine [CCO-IN]
   Note: BIOCYC: RXN-15180

812. 3.4.13.21-RXN
   a dipetide with an N-terminal L-aspartate + H2O → L-aspartate + a proteinogenic amino acid  (CCO-CYTOSOL)
   Genes: BP2519
   Note: BIOCYC: 3.4.13.21-RXN

813. TRANS-RXN-161, EC 2.7.1.200
   galactitol [CCO-OUT] + an [HPr protein]-Npi-phospho-L-histidine [CCO-IN] → galactitol 1-phosphate [CCO-IN] + an [HPr]-L-histidine [CCO-IN]
   Note: BIOCYC: TRANS-RXN-161

814. RXN-15083-Hpr-pi-phospho-L-histidines/D-Glucose//CPD-9755/Hpr-Histidine.62., EC 2.7.1.199
   D-glucose [CCO-OUT] + an [HPr protein]-Npi-phospho-L-histidine [CCO-IN] → aldehydo-D-glucose 6-phosphate [CCO-IN] + an [HPr]-L-histidine [CCO-IN]
   Note: BIOCYC: RXN-15083

815. RXN-15083-Hpr-pi-phospho-L-histidines/ALPHA-GLUCOSE//CPD-9755/Hpr-Histidine.66., EC 2.7.1.199
   alpha-D-glucopyranose [CCO-OUT] + an [HPr protein]-Npi-phospho-L-histidine [CCO-IN] → aldehydo-D-glucose 6-phosphate [CCO-IN] + an [HPr]-L-histidine [CCO-IN]
   Note: BIOCYC: RXN-15083

816. RXN-15083-Hpr-pi-phospho-L-histidines/CPD-15374//CPD-9755/Hpr-Histidine.62., EC 2.7.1.199
   aldehydo-D-glucose [CCO-OUT] + an [HPr protein]-Npi-phospho-L-histidine [CCO-IN] → aldehydo-D-glucose 6-phosphate [CCO-IN] + an [HPr]-L-histidine [CCO-IN]
   Note: BIOCYC: RXN-15083

817. RXN-15083-Hpr-pi-phospho-L-histidines/GLC//CPD-9755/Hpr-Histidine.56., EC 2.7.1.199
   beta-D-glucopyranose [CCO-OUT] + an [HPr protein]-Npi-phospho-L-histidine [CCO-IN] → aldehydo-D-glucose 6-phosphate [CCO-IN] + an [HPr]-L-histidine [CCO-IN]
   Note: BIOCYC: RXN-15083

818. TRANS-RXN0-540, EC 2.7.1.199
   2-deoxy-D-glucose [CCO-OUT] + an [HPr protein]-Npi-phospho-L-histidine [CCO-IN] → 2-deoxy-D-glucose 6-phosphate [CCO-IN] + an [HPr]-L-histidine [CCO-IN]
   Note: BIOCYC: TRANS-RXN0-540

819. TRANS-RXN-157-Hpr-pi-phospho-L-histidines/Glucopyranose//D-glucopyranose-6-phosphate/Hpr-Histidine.85., EC 2.7.1.199
   D-glucopyranose [CCO-OUT] + an [HPr protein]-Npi-phospho-L-histidine [CCO-IN] → D-glucopyranose 6-phosphate [CCO-IN] + an [HPr]-L-histidine [CCO-IN]
   Note: BIOCYC: TRANS-RXN-157

820. TRANS-RXN-157-Hpr-pi-phospho-L-histidines/ALPHA-GLUCOSE//D-glucopyranose-6-phosphate/Hpr-Histidine.85., EC 2.7.1.199
   alpha-D-glucopyranose [CCO-OUT] + an [HPr protein]-Npi-phospho-L-histidine [CCO-IN] → D-glucopyranose 6-phosphate [CCO-IN] + an [HPr]-L-histidine [CCO-IN]
   Note: BIOCYC: TRANS-RXN-157

821. TRANS-RXN-157-Hpr-pi-phospho-L-histidines/GLC//D-glucopyranose-6-phosphate/Hpr-Histidine.75., EC 2.7.1.199
   beta-D-glucopyranose [CCO-OUT] + an [HPr protein]-Npi-phospho-L-histidine [CCO-IN] → D-glucopyranose 6-phosphate [CCO-IN] + an [HPr]-L-histidine [CCO-IN]
   Note: BIOCYC: TRANS-RXN-157

822. L-threo-3-phenylserine benzaldehyde-lyase, EC 4.1.2.26
   L-threo-3-phenylserine → benzaldehyde + glycine  (CCO-CYTOSOL)
   Genes: BP2407
   Note: BIOCYC: PHENYLSERINE-ALDOLASE-RXN

823. Benzaldehyde:NAD+ oxidoreductase, EC 1.2.1.28
   benzaldehyde + NAD+ + H2O ⇌ benzoate + NADH + 2 H+  (CCO-CYTOSOL)
   Genes: (BP2157) or (BP0360)
   Note: BIOCYC: BENZALDEHYDE-DEHYDROGENASE-NAD+-RXN

824. TRANS-RXN-153A, EC 2.7.1.199
   salicin [CCO-OUT] + an [HPr protein]-Npi-phospho-L-histidine [CCO-IN] → salicin 6-phosphate [CCO-IN] + an [HPr]-L-histidine [CCO-IN]
   Note: BIOCYC: TRANS-RXN-153A

825. L-Allothreonine acetaldehyde-lyase, EC 4.1.2.48, 4.1.2.49
   L-allo-threonine → acetaldehyde + glycine  (CCO-CYTOSOL)
   Genes: (BP2407) or (BP2952)
   Note: BIOCYC: LTAA-RXN

826. RXN-15143, EC 2.7.1.199
   aldehydo-D-glucose [CCO-OUT] + an [HPr protein]-Npi-phospho-L-histidine [CCO-IN] → aldehydo-D-glucose 6-phosphate [CCO-IN] + an [HPr]-L-histidine [CCO-IN]
   Note: BIOCYC: RXN-15143

827. 3.4.11.19-RXN
   a peptide with an N-terminal D-amino acid + H2O → a D-amino acid + a peptide + H+  (CCO-CYTOSOL)
   Genes: BP2393
   Note: BIOCYC: 3.4.11.19-RXN

828. RXN-15096-Hpr-pi-phospho-L-histidines/CPD-13545//CPD-15993/Hpr-Histidine.63., EC 2.7.1.196
   chitobiose [CCO-OUT] + an [HPr protein]-Npi-phospho-L-histidine [CCO-IN] → chitobiose 6'-phosphate [CCO-IN] + an [HPr]-L-histidine [CCO-IN]
   Note: BIOCYC: RXN-15096

829. RXN-15096-Hpr-pi-phospho-L-histidines/CPD-13545//CPD-16165/Hpr-Histidine.63., EC 2.7.1.196
   chitobiose [CCO-OUT] + an [HPr protein]-Npi-phospho-L-histidine [CCO-IN] → alpha-chitobiose 6'-phosphate [CCO-IN] + an [HPr]-L-histidine [CCO-IN]
   Note: BIOCYC: RXN-15096

830. RXN-15096-Hpr-pi-phospho-L-histidines/CPD-16163//CPD-15993/Hpr-Histidine.63., EC 2.7.1.196
   alpha-chitobiose [CCO-OUT] + an [HPr protein]-Npi-phospho-L-histidine [CCO-IN] → chitobiose 6'-phosphate [CCO-IN] + an [HPr]-L-histidine [CCO-IN]
   Note: BIOCYC: RXN-15096

831. RXN-15096-Hpr-pi-phospho-L-histidines/CPD-16163//CPD-16165/Hpr-Histidine.63., EC 2.7.1.196
   alpha-chitobiose [CCO-OUT] + an [HPr protein]-Npi-phospho-L-histidine [CCO-IN] → alpha-chitobiose 6'-phosphate [CCO-IN] + an [HPr]-L-histidine [CCO-IN]
   Note: BIOCYC: RXN-15096

832. Chitobiose transport via PTS, EC 2.7.1.196
   N,N'-diacetylchitobiose [CCO-OUT] + an [HPr protein]-Npi-phospho-L-histidine [CCO-IN] → N,N'-diacetylchitobiose 6'-phosphate [CCO-IN] + an [HPr]-L-histidine [CCO-IN]
   Note: BIOCYC: TRANS-RXN-155B

833. 3-oxo-petroslinoyl-[acyl-carrier protein] reductase, EC 1.1.1.100
   a (6Z)-3-oxooctadec-6-enoyl-[acp] + NADPH + H+ → a (3R,6Z)-3-hydroxyoctadec-6-enoyl-[acp] + NADP+  (CCO-CYTOSOL)
   Genes: (BP3246) or (BP2554) or (BP2441) or (BP1785) or (BP1672) or (BP1150) or (BP1128) or (BP0624) or (BP0466) or (BP0859) or (BP2094)
   Note: BIOCYC: RXN-9552

834. 3-hydroxypetroselinoyl-[acyl-carrier protein] dehydratase, EC 4.2.1.-
   a (3R,6Z)-3-hydroxyoctadec-6-enoyl-[acp] ⇌ a (2E,6Z)-octadecadienoyl-[acp] + H2O  (CCO-CYTOSOL)
   Genes: (BP3246) or (BP0624)
   Note: BIOCYC: RXN-9553

835. RXN-15181, EC 2.7.1.196
   alpha-chitobiose [CCO-OUT] + an [HPr protein]-Npi-phospho-L-histidine [CCO-IN] → alpha-chitobiose 6'-phosphate [CCO-IN] + an [HPr]-L-histidine [CCO-IN]
   Note: BIOCYC: RXN-15181

836. 2-O-alpha-mannosyl-D-glycerate transport via PEP:Pyr PTS, EC 2.7.1.195
   2-O-(alpha-D-mannosyl)-D-glycerate [CCO-OUT] + an [HPr protein]-Npi-phospho-L-histidine [CCO-IN] → 2-O-(6-phospho-alpha-D-mannosyl)-D-glycerate [CCO-IN] + an [HPr]-L-histidine [CCO-IN]
   Note: BIOCYC: RXN0-2522

837. 3-oxo-cis-vaccenoyl-[acyl-carrier protein] reductase, EC 1.1.1.100
   an (11Z)-3-oxooctadec-11-enoyl-[acp] + NADPH + H+ → a (3R,11Z)-3-hydroxyoctadec-11-enoyl-[acp] + NADP+  (CCO-CYTOSOL)
   Genes: (BP3246) or (BP2554) or (BP2441) or (BP1785) or (BP1672) or (BP1150) or (BP1128) or (BP0624) or (BP0466) or (BP0859) or (BP2094)
   Note: BIOCYC: RXN-9556

838. 3-hydroxy-cis-vaccenoyl-[acyl-carrier protein] dehydratase, EC 4.2.1.59
   a (3R,11Z)-3-hydroxyoctadec-11-enoyl-[acp] ⇌ a (2E,11Z)-octadeca-2,11-dienoyl-[acp] + H2O  (CCO-CYTOSOL)
   Genes: (BP3246) or (BP0624)
   Note: BIOCYC: RXN-9557

839. RXN-15185, EC 2.7.1.193
   N-acetyl-beta-D-glucosamine [CCO-OUT] + an [HPr protein]-Npi-phospho-L-histidine [CCO-IN] → N-acetyl-beta-D-glucosamine 6-phosphate [CCO-IN] + an [HPr]-L-histidine [CCO-IN]
   Note: BIOCYC: RXN-15185

840. TRANS-RXN-167, EC 2.7.1.193
   N-acetyl-D-glucosamine [CCO-OUT] + an [HPr protein]-Npi-phospho-L-histidine [CCO-IN] → N-acetyl-D-glucosamine 6-phosphate [CCO-IN] + an [HPr]-L-histidine [CCO-IN]
   Note: BIOCYC: TRANS-RXN-167

841. TRANS-RXN-167-Hpr-pi-phospho-L-histidines/CPD-12541//Hpr-Histidine/CPD-16167.63., EC 2.7.1.193
   N-acetyl-alpha-D-glucosamine [CCO-OUT] + an [HPr protein]-Npi-phospho-L-histidine [CCO-IN] → N-acetyl-beta-D-glucosamine 6-phosphate [CCO-IN] + an [HPr]-L-histidine [CCO-IN]
   Note: BIOCYC: TRANS-RXN-167

842. TRANS-RXN-167-Hpr-pi-phospho-L-histidines/CPD-12541//Hpr-Histidine/CPD-16168.63., EC 2.7.1.193
   N-acetyl-alpha-D-glucosamine [CCO-OUT] + an [HPr protein]-Npi-phospho-L-histidine [CCO-IN] → N-acetyl-alpha-D-glucosamine 6-phosphate [CCO-IN] + an [HPr]-L-histidine [CCO-IN]
   Note: BIOCYC: TRANS-RXN-167

843. TRANS-RXN-167-Hpr-pi-phospho-L-histidines/CPD-12541//Hpr-Histidine/N-ACETYL-D-GLUCOSAMINE-6-P.80., EC 2.7.1.193
   N-acetyl-alpha-D-glucosamine [CCO-OUT] + an [HPr protein]-Npi-phospho-L-histidine [CCO-IN] → N-acetyl-D-glucosamine 6-phosphate [CCO-IN] + an [HPr]-L-histidine [CCO-IN]
   Note: BIOCYC: TRANS-RXN-167

844. TRANS-RXN-167-Hpr-pi-phospho-L-histidines/N-ACETYL-D-GLUCOSAMINE//Hpr-Histidine/CPD-16167.76., EC 2.7.1.193
   N-acetyl-beta-D-glucosamine [CCO-OUT] + an [HPr protein]-Npi-phospho-L-histidine [CCO-IN] → N-acetyl-beta-D-glucosamine 6-phosphate [CCO-IN] + an [HPr]-L-histidine [CCO-IN]
   Note: BIOCYC: TRANS-RXN-167

845. TRANS-RXN-167-Hpr-pi-phospho-L-histidines/N-ACETYL-D-GLUCOSAMINE//Hpr-Histidine/CPD-16168.76., EC 2.7.1.193
   N-acetyl-beta-D-glucosamine [CCO-OUT] + an [HPr protein]-Npi-phospho-L-histidine [CCO-IN] → N-acetyl-alpha-D-glucosamine 6-phosphate [CCO-IN] + an [HPr]-L-histidine [CCO-IN]
   Note: BIOCYC: TRANS-RXN-167

846. TRANS-RXN-167-Hpr-pi-phospho-L-histidines/N-ACETYL-D-GLUCOSAMINE//Hpr-Histidine/N-ACETYL-D-GLUCOSAMINE-6-P.93., EC 2.7.1.193
   N-acetyl-beta-D-glucosamine [CCO-OUT] + an [HPr protein]-Npi-phospho-L-histidine [CCO-IN] → N-acetyl-D-glucosamine 6-phosphate [CCO-IN] + an [HPr]-L-histidine [CCO-IN]
   Note: BIOCYC: TRANS-RXN-167

847. TRANS-RXN-167-Hpr-pi-phospho-L-histidines/N-acetyl-D-glucosamine//Hpr-Histidine/CPD-16167.76., EC 2.7.1.193
   N-acetyl-D-glucosamine [CCO-OUT] + an [HPr protein]-Npi-phospho-L-histidine [CCO-IN] → N-acetyl-beta-D-glucosamine 6-phosphate [CCO-IN] + an [HPr]-L-histidine [CCO-IN]
   Note: BIOCYC: TRANS-RXN-167

848. TRANS-RXN-167-Hpr-pi-phospho-L-histidines/N-acetyl-D-glucosamine//Hpr-Histidine/CPD-16168.76., EC 2.7.1.193
   N-acetyl-D-glucosamine [CCO-OUT] + an [HPr protein]-Npi-phospho-L-histidine [CCO-IN] → N-acetyl-alpha-D-glucosamine 6-phosphate [CCO-IN] + an [HPr]-L-histidine [CCO-IN]
   Note: BIOCYC: TRANS-RXN-167

849. TRANS-RXN-167-Hpr-pi-phospho-L-histidines/N-acetyl-D-glucosamine//Hpr-Histidine/N-ACETYL-D-GLUCOSAMINE-6-P.93., EC 2.7.1.193
   N-acetyl-D-glucosamine [CCO-OUT] + an [HPr protein]-Npi-phospho-L-histidine [CCO-IN] → N-acetyl-D-glucosamine 6-phosphate [CCO-IN] + an [HPr]-L-histidine [CCO-IN]
   Note: BIOCYC: TRANS-RXN-167

850. RXN-15184, EC 2.7.1.193
   N-acetyl-alpha-D-glucosamine [CCO-OUT] + an [HPr protein]-Npi-phospho-L-histidine [CCO-IN] → N-acetyl-alpha-D-glucosamine 6-phosphate [CCO-IN] + an [HPr]-L-histidine [CCO-IN]
   Note: BIOCYC: RXN-15184

851. RXN-16750, EC 2.7.1.166
   alpha-Kdo8N-(2->6)-lipid IVA + ATP ⇌ 4-O-phospho-alpha-Kdo8N-(2->6)-lipid IVA + ADP + H+  (CCO-CYTOSOL)
   Genes: BP2349
   Note: BIOCYC: RXN-16750

852. RXN0-17.cp, EC 2.7.1.192
   N-acetyl-D-muramate [CCO-OUT] + an [HPr protein]-Npi-phospho-L-histidine [CCO-IN] → N-acetyl-D-muramate 6-phosphate [CCO-IN] + an [HPr]-L-histidine [CCO-IN]
   Note: BIOCYC: RXN0-17

853. TRANS-RXN-165-Hpr-pi-phospho-L-histidines/CPD-13559//Hpr-Histidine/MANNOSE-6P.64., EC 2.7.1.191
   alpha-D-mannopyranose [CCO-OUT] + an [HPr protein]-Npi-phospho-L-histidine [CCO-IN] → alpha-D-mannopyranose 6-phosphate [CCO-IN] + an [HPr]-L-histidine [CCO-IN]
   Note: BIOCYC: TRANS-RXN-165

854. TRANS-RXN-165-Hpr-pi-phospho-L-histidines/CPD-13559//Hpr-Histidine/CPD-15711.63., EC 2.7.1.191
   alpha-D-mannopyranose [CCO-OUT] + an [HPr protein]-Npi-phospho-L-histidine [CCO-IN] → beta-D-mannopyranose 6-phosphate [CCO-IN] + an [HPr]-L-histidine [CCO-IN]
   Note: BIOCYC: TRANS-RXN-165

855. TRANS-RXN-165-Hpr-pi-phospho-L-histidines/CPD-13559//Hpr-Histidine/CPD-15979.63., EC 2.7.1.191
   alpha-D-mannopyranose [CCO-OUT] + an [HPr protein]-Npi-phospho-L-histidine [CCO-IN] → D-mannopyranose 6-phosphate [CCO-IN] + an [HPr]-L-histidine [CCO-IN]
   Note: BIOCYC: TRANS-RXN-165

856. TRANS-RXN-165-Hpr-pi-phospho-L-histidines/CPD-12601//Hpr-Histidine/MANNOSE-6P.64., EC 2.7.1.191
   beta-D-mannopyranose [CCO-OUT] + an [HPr protein]-Npi-phospho-L-histidine [CCO-IN] → alpha-D-mannopyranose 6-phosphate [CCO-IN] + an [HPr]-L-histidine [CCO-IN]
   Note: BIOCYC: TRANS-RXN-165

857. TRANS-RXN-165-Hpr-pi-phospho-L-histidines/CPD-12601//Hpr-Histidine/CPD-15711.63., EC 2.7.1.191
   beta-D-mannopyranose [CCO-OUT] + an [HPr protein]-Npi-phospho-L-histidine [CCO-IN] → beta-D-mannopyranose 6-phosphate [CCO-IN] + an [HPr]-L-histidine [CCO-IN]
   Note: BIOCYC: TRANS-RXN-165

858. TRANS-RXN-165-Hpr-pi-phospho-L-histidines/CPD-12601//Hpr-Histidine/CPD-15979.63., EC 2.7.1.191
   beta-D-mannopyranose [CCO-OUT] + an [HPr protein]-Npi-phospho-L-histidine [CCO-IN] → D-mannopyranose 6-phosphate [CCO-IN] + an [HPr]-L-histidine [CCO-IN]
   Note: BIOCYC: TRANS-RXN-165

859. TRANS-RXN-165-Hpr-pi-phospho-L-histidines/D-mannopyranose//Hpr-Histidine/MANNOSE-6P.70., EC 2.7.1.191
   D-mannopyranose [CCO-OUT] + an [HPr protein]-Npi-phospho-L-histidine [CCO-IN] → alpha-D-mannopyranose 6-phosphate [CCO-IN] + an [HPr]-L-histidine [CCO-IN]
   Note: BIOCYC: TRANS-RXN-165

860. TRANS-RXN-165-Hpr-pi-phospho-L-histidines/D-mannopyranose//Hpr-Histidine/CPD-15711.69., EC 2.7.1.191
   D-mannopyranose [CCO-OUT] + an [HPr protein]-Npi-phospho-L-histidine [CCO-IN] → beta-D-mannopyranose 6-phosphate [CCO-IN] + an [HPr]-L-histidine [CCO-IN]
   Note: BIOCYC: TRANS-RXN-165

861. TRANS-RXN-165-Hpr-pi-phospho-L-histidines/D-mannopyranose//Hpr-Histidine/CPD-15979.69., EC 2.7.1.191
   D-mannopyranose [CCO-OUT] + an [HPr protein]-Npi-phospho-L-histidine [CCO-IN] → D-mannopyranose 6-phosphate [CCO-IN] + an [HPr]-L-histidine [CCO-IN]
   Note: BIOCYC: TRANS-RXN-165

862. RXN-15162, EC 2.7.1.191
   aldehydo-D-mannose [CCO-OUT] + an [HPr protein]-Npi-phospho-L-histidine [CCO-IN] → aldehydo-D-mannose 6-phosphate [CCO-IN] + an [HPr]-L-histidine [CCO-IN]
   Note: BIOCYC: RXN-15162

863. RXN-15087, EC 2.7.1.191
   D-mannose [CCO-OUT] + an [HPr protein]-Npi-phospho-L-histidine [CCO-IN] → D-mannose 6-phosphate [CCO-IN] + an [HPr]-L-histidine [CCO-IN]
   Note: BIOCYC: RXN-15087

864. RXN-15087-Hpr-pi-phospho-L-histidines/MANNOSE//Mannose-6-phosphate/Hpr-Histidine.71., EC 2.7.1.191
   D-mannose [CCO-OUT] + an [HPr protein]-Npi-phospho-L-histidine [CCO-IN] → D-mannose 6-phosphate [CCO-IN] + an [HPr]-L-histidine [CCO-IN]
   Note: BIOCYC: RXN-15087

865. RXN-15087-Hpr-pi-phospho-L-histidines/MANNOSE//CPD-15711/Hpr-Histidine.61., EC 2.7.1.191
   D-mannose [CCO-OUT] + an [HPr protein]-Npi-phospho-L-histidine [CCO-IN] → beta-D-mannopyranose 6-phosphate [CCO-IN] + an [HPr]-L-histidine [CCO-IN]
   Note: BIOCYC: RXN-15087

866. RXN-15087-Hpr-pi-phospho-L-histidines/MANNOSE//MANNOSE-6P/Hpr-Histidine.62., EC 2.7.1.191
   D-mannose [CCO-OUT] + an [HPr protein]-Npi-phospho-L-histidine [CCO-IN] → alpha-D-mannopyranose 6-phosphate [CCO-IN] + an [HPr]-L-histidine [CCO-IN]
   Note: BIOCYC: RXN-15087

867. RXN-15087-Hpr-pi-phospho-L-histidines/MANNOSE//CPD-15980/Hpr-Histidine.61., EC 2.7.1.191
   D-mannose [CCO-OUT] + an [HPr protein]-Npi-phospho-L-histidine [CCO-IN] → aldehydo-D-mannose 6-phosphate [CCO-IN] + an [HPr]-L-histidine [CCO-IN]
   Note: BIOCYC: RXN-15087

868. RXN-15087-Hpr-pi-phospho-L-histidines/CPD-12601//Mannose-6-phosphate/Hpr-Histidine.73., EC 2.7.1.191
   beta-D-mannopyranose [CCO-OUT] + an [HPr protein]-Npi-phospho-L-histidine [CCO-IN] → D-mannose 6-phosphate [CCO-IN] + an [HPr]-L-histidine [CCO-IN]
   Note: BIOCYC: RXN-15087

869. RXN-15087-Hpr-pi-phospho-L-histidines/CPD-12601//CPD-15711/Hpr-Histidine.63., EC 2.7.1.191
   beta-D-mannopyranose [CCO-OUT] + an [HPr protein]-Npi-phospho-L-histidine [CCO-IN] → beta-D-mannopyranose 6-phosphate [CCO-IN] + an [HPr]-L-histidine [CCO-IN]
   Note: BIOCYC: RXN-15087

870. RXN-15087-Hpr-pi-phospho-L-histidines/CPD-12601//MANNOSE-6P/Hpr-Histidine.64., EC 2.7.1.191
   beta-D-mannopyranose [CCO-OUT] + an [HPr protein]-Npi-phospho-L-histidine [CCO-IN] → alpha-D-mannopyranose 6-phosphate [CCO-IN] + an [HPr]-L-histidine [CCO-IN]
   Note: BIOCYC: RXN-15087

871. RXN-15087-Hpr-pi-phospho-L-histidines/CPD-12601//CPD-15980/Hpr-Histidine.63., EC 2.7.1.191
   beta-D-mannopyranose [CCO-OUT] + an [HPr protein]-Npi-phospho-L-histidine [CCO-IN] → aldehydo-D-mannose 6-phosphate [CCO-IN] + an [HPr]-L-histidine [CCO-IN]
   Note: BIOCYC: RXN-15087

872. RXN-15087-Hpr-pi-phospho-L-histidines/CPD-13559//Mannose-6-phosphate/Hpr-Histidine.73., EC 2.7.1.191
   alpha-D-mannopyranose [CCO-OUT] + an [HPr protein]-Npi-phospho-L-histidine [CCO-IN] → D-mannose 6-phosphate [CCO-IN] + an [HPr]-L-histidine [CCO-IN]
   Note: BIOCYC: RXN-15087

873. RXN-15087-Hpr-pi-phospho-L-histidines/CPD-13559//CPD-15711/Hpr-Histidine.63., EC 2.7.1.191
   alpha-D-mannopyranose [CCO-OUT] + an [HPr protein]-Npi-phospho-L-histidine [CCO-IN] → beta-D-mannopyranose 6-phosphate [CCO-IN] + an [HPr]-L-histidine [CCO-IN]
   Note: BIOCYC: RXN-15087

874. RXN-15087-Hpr-pi-phospho-L-histidines/CPD-13559//MANNOSE-6P/Hpr-Histidine.64., EC 2.7.1.191
   alpha-D-mannopyranose [CCO-OUT] + an [HPr protein]-Npi-phospho-L-histidine [CCO-IN] → alpha-D-mannopyranose 6-phosphate [CCO-IN] + an [HPr]-L-histidine [CCO-IN]
   Note: BIOCYC: RXN-15087

875. RXN-15087-Hpr-pi-phospho-L-histidines/CPD-13559//CPD-15980/Hpr-Histidine.63., EC 2.7.1.191
   alpha-D-mannopyranose [CCO-OUT] + an [HPr protein]-Npi-phospho-L-histidine [CCO-IN] → aldehydo-D-mannose 6-phosphate [CCO-IN] + an [HPr]-L-histidine [CCO-IN]
   Note: BIOCYC: RXN-15087

876. RXN-15087-Hpr-pi-phospho-L-histidines/CPD-15373//Mannose-6-phosphate/Hpr-Histidine.73., EC 2.7.1.191
   aldehydo-D-mannose [CCO-OUT] + an [HPr protein]-Npi-phospho-L-histidine [CCO-IN] → D-mannose 6-phosphate [CCO-IN] + an [HPr]-L-histidine [CCO-IN]
   Note: BIOCYC: RXN-15087

877. RXN-15087-Hpr-pi-phospho-L-histidines/CPD-15373//CPD-15711/Hpr-Histidine.63., EC 2.7.1.191
   aldehydo-D-mannose [CCO-OUT] + an [HPr protein]-Npi-phospho-L-histidine [CCO-IN] → beta-D-mannopyranose 6-phosphate [CCO-IN] + an [HPr]-L-histidine [CCO-IN]
   Note: BIOCYC: RXN-15087

878. RXN-15087-Hpr-pi-phospho-L-histidines/CPD-15373//MANNOSE-6P/Hpr-Histidine.64., EC 2.7.1.191
   aldehydo-D-mannose [CCO-OUT] + an [HPr protein]-Npi-phospho-L-histidine [CCO-IN] → alpha-D-mannopyranose 6-phosphate [CCO-IN] + an [HPr]-L-histidine [CCO-IN]
   Note: BIOCYC: RXN-15087

879. RXN-15087-Hpr-pi-phospho-L-histidines/CPD-15373//CPD-15980/Hpr-Histidine.63., EC 2.7.1.191
   aldehydo-D-mannose [CCO-OUT] + an [HPr protein]-Npi-phospho-L-histidine [CCO-IN] → aldehydo-D-mannose 6-phosphate [CCO-IN] + an [HPr]-L-histidine [CCO-IN]
   Note: BIOCYC: RXN-15087

880. RXN-15164, EC 2.7.1.191
   alpha-D-mannopyranose [CCO-OUT] + an [HPr protein]-Npi-phospho-L-histidine [CCO-IN] → alpha-D-mannopyranose 6-phosphate [CCO-IN] + an [HPr]-L-histidine [CCO-IN]
   Note: BIOCYC: RXN-15164

881. TRANS-RXN-167A-Hpr-pi-phospho-L-histidines/GLUCOSAMINE//D-GLUCOSAMINE-6-P/Hpr-Histidine.73., EC 2.7.1.191
   D-glucosamine [CCO-OUT] + an [HPr protein]-Npi-phospho-L-histidine [CCO-IN] → D-glucosamine 6-phosphate [CCO-IN] + an [HPr]-L-histidine [CCO-IN]
   Note: BIOCYC: TRANS-RXN-167A

882. 23S rRNA (pseudouridine1915-N3)-methyltransferase, EC 2.1.1.177
   a pseudouridine1915 in 23S rRNA + S-adenosyl-L-methionine → an N3-methylpseudouridine1915 in 23S rRNA + S-adenosyl-L-homocysteine + H+  (CCO-CYTOSOL)
   Genes: BP2313
   Note: BIOCYC: RXN-11592

883. RXN-15165, EC 2.7.1.191
   beta-D-mannopyranose [CCO-OUT] + an [HPr protein]-Npi-phospho-L-histidine [CCO-IN] → beta-D-mannopyranose 6-phosphate [CCO-IN] + an [HPr]-L-histidine [CCO-IN]
   Note: BIOCYC: RXN-15165

884. 45-DIHYDROXYPHTHALATE-DECARBOXYLASE-RXN, EC 4.1.1.55
   4,5-dihydroxyphthalate + H+ ⇌ protocatechuate + CO2  (CCO-CYTOSOL)
   Genes: BP0683
   Note: BIOCYC: 45-DIHYDROXYPHTHALATE-DECARBOXYLASE-RXN

885. 23S rRNA (adenine2503-C2)-methyltransferase, EC 2.1.1.192
   adenine2503 in 23S rRNA + 2 a reduced [2Fe-2S] ferredoxin + 2 S-adenosyl-L-methionine → a 2-methyladenine2503 in 23S rRNA + 2 an oxidized [2Fe-2S] ferredoxin + 5'-deoxyadenosine + S-adenosyl-L-homocysteine + L-methionine  (CCO-CYTOSOL)
   Genes: BP2201
   Note: BIOCYC: RXN-11586

886. Pyrophosphate phosphohydrolase, EC 3.6.1.1
   H2O + diphosphate → 2 phosphate + H+  (CCO-CYTOSOL)
   Genes: BP2533
   Note: BIOCYC: INORGPYROPHOSPHAT-RXN

887. Sarcosine:oxygen oxidoreductase (demethylating), EC 1.5.3.1
   sarcosine + oxygen + H2O → formaldehyde + hydrogen peroxide + glycine  (CCO-CYTOSOL)
   Genes: (BP2515) or (BP2516) or (BP2517) or (BP2518)
   Note: BIOCYC: SARCOX-RXN

888. Potassium ABC transporter, EC 3.6.3.12
   K+ [CCO-OUT] + H2O [CCO-IN] + ATP [CCO-IN] → K+ [CCO-IN] + phosphate [CCO-IN] + ADP [CCO-IN] + H+ [CCO-IN]
   Note: BIOCYC: TRANS-RXN-2

889. 3.6.3.12-RXN
   K+ [CCO-OUT] + H2O [CCO-IN] + ATP [CCO-IN] → K+ [CCO-IN] + phosphate [CCO-IN] + ADP [CCO-IN] + H+ [CCO-IN]
   Note: BIOCYC: 3.6.3.12-RXN

890. RXN-16625, EC 2.3.1.41, 2.3.1.179
   a (7Z)-hexadec-7-enoyl-[acp] + a malonyl-[acp] + H+ → a (9Z)-3-oxo-octadec-9-enoyl-[acp] + CO2 + a soluble [acyl-carrier protein]  (CCO-CYTOSOL)
   Genes: (BP2439) or (BP2443)
   Note: BIOCYC: RXN-16625

891. RXN-16626, EC 1.1.1.100
   a (9Z)-3-oxo-octadec-9-enoyl-[acp] + NADPH + H+ → a (3R,9Z)-3-hydroxy-octadec-9-enoyl-[acp] + NADP+  (CCO-CYTOSOL)
   Genes: (BP2094) or (BP0466) or (BP1128) or (BP1150) or (BP1672) or (BP1785) or (BP2441) or (BP2554)
   Note: BIOCYC: RXN-16626

892. RXN0-5101, EC 1.3.1.-
   N-ethylmaleimide + NADPH + H+ ⇌ N-ethylsuccinimide + NADP+  (CCO-CYTOSOL)
   Genes: BP1940
   Note: BIOCYC: RXN0-5101

893. L-lysine:[tRNAIle2]-cytidine34 ligase (AMP-forming), EC 6.3.4.19
   a cytidine34 in tRNAIle2 + L-lysine + ATP → a lysidine34 in tRNAIle2 + AMP + 2 H+ + diphosphate  (CCO-CYTOSOL)
   Genes: BP1912
   Note: BIOCYC: RXN-1961

894. 3.5.1.27-RXN, EC 3.5.1.88
   an N-formyl-L-methionylaminoacyl-tRNA + H2O → a L-methionylaminoacyl-tRNA + formate + H+  (CCO-CYTOSOL)
   Genes: (BP0039) or (BP0552)
   Note: BIOCYC: 3.5.1.27-RXN

895. 10-formyltetrahydrofolate:L-methionyl-tRNA N-formyltransferase, EC 2.1.2.9
   a 10-formyltetrahydrofolate + an L-methionyl-[initiator tRNAMet] ⇌ an N-formyl-L-methionyl-[initiator tRNAmet] + a tetrahydrofolate + H+  (CCO-CYTOSOL)
   Genes: BP0551
   Note: BIOCYC: METHIONYL-TRNA-FORMYLTRANSFERASE-RXN

896. (R)-4-phosphopantoate:beta-alanine ligase (AMP-forming), EC 6.3.2.36
   (R)-4-phosphopantoate + beta-alanine + ATP → (R)-4'-phosphopantothenate + AMP + H+ + diphosphate  (CCO-CYTOSOL)
   Genes: BP1751
   Note: BIOCYC: RXN-11781

897. 23S rRNA (uracil1939-C5)-methyltransferase, EC 2.1.1.190
   a uracil1939 in 23S rRNA + S-adenosyl-L-methionine → a 5-methyluracil1939 in 23S rRNA + S-adenosyl-L-homocysteine + H+  (CCO-CYTOSOL)
   Genes: BP1725
   Note: BIOCYC: RXN-11601

898. ATP:nucleoside-diphosphate phosphatransferase, EC 2.7.4.6
   dIDP + ATP ⇌ dITP + ADP  (CCO-CYTOSOL)
   Genes: BP2202
   Note: BIOCYC: RXN-14228

899. menaquinol-cytochrome c reductase, EC 1.10.2.2
   2 an oxidized [NrfB protein] [CCO-OUT] + a menaquinol [CCO-CYTOSOL] → 2 a reduced [NrfB protein] [CCO-OUT] + a menaquinone [CCO-CYTOSOL] + 2 H+ [CCO-OUT]
   Genes: BP0277
   Note: BIOCYC: RXN-18604

900. RXN-15830-a-reduced-NrfB-protein/OXYGEN-MOLECULE/PROTON//an-oxidized-NrfB-protein/PROTON/WATER.85., EC 1.9.3.1
   oxygen [CCO-IN] + 4 a reduced [NrfB protein] [CCO-OUT] + 8 H+ [CCO-IN] → 2 H2O [CCO-IN] + 4 an oxidized [NrfB protein] [CCO-OUT] + 4 H+ [CCO-OUT]
   Note: BIOCYC: RXN-15830

901. 2.7.11.13-RXN, EC 2.7.11.12, 2.7.11.17, 2.7.11.21, 2.7.11.22
   a [protein] Ser/Thr + ATP ⇌ a [protein] (L-serine/L-threonine) phosphate + ADP + H+  (CCO-CYTOSOL)
   Genes: BP0693
   Note: BIOCYC: PROTEIN-KINASE-RXN

902. 3.1.3.16-RXN
   a [protein] (L-serine/L-threonine) phosphate + H2O → a [protein] Ser/Thr + phosphate  (CCO-CYTOSOL)
   Genes: (BP1034) or (BP0904)
   Note: BIOCYC: 3.1.3.16-RXN

903. RXN-17355
   a [PTS enzyme I]-Npi-phospho-L-histidine + an [HPr]-L-histidine → a [PTS enzyme I]-L-histidine + an [HPr protein]-Npi-phospho-L-histidine  (CCO-CYTOSOL)
   Genes: BP1502
   Note: BIOCYC: RXN-17355

904. RXN-17354
   a [PTS enzyme I]-L-histidine + phosphoenolpyruvate → a [PTS enzyme I]-Npi-phospho-L-histidine + pyruvate  (CCO-CYTOSOL)
   Genes: BP1502
   Note: BIOCYC: RXN-17354

905. MsrA, EC 1.8.4.11
   a [protein]-L-methionine + an oxidized thioredoxin + H2O ⇌ a protein-L-methionine-(S)-S-oxide + a reduced thioredoxin  (CCO-CYTOSOL)
   Genes: (BP3041) or (BP3564)
   Note: BIOCYC: RXN-8668

906. 1.8.4.12-RXN
   a [protein]-L-methionine + an oxidized thioredoxin + H2O ⇌ a protein-L-methionine-(R)-S-oxide + a reduced thioredoxin  (CCO-CYTOSOL)
   Genes: BP3564
   Note: BIOCYC: 1.8.4.12-RXN

907. RXN0-5468, EC 1.11.1.15
   an organic hydroperoxide + a reduced thioredoxin → an oxidized thioredoxin + an alcohol + H2O  (CCO-CYTOSOL)
   Genes: BP3552
   Note: BIOCYC: RXN0-5468

908. RIBONUCLEOSIDE-DIP-REDUCTI-RXN-CPD0-2231/Ox-Thioredoxin/WATER//IDP/Red-Thioredoxin.52., EC 1.17.4.1
   a reduced thioredoxin + IDP → an oxidized thioredoxin + dIDP + H2O  (CCO-CYTOSOL)
   Genes: (BP2983) or (BP2984)
   Note: BIOCYC: RIBONUCLEOSIDE-DIP-REDUCTI-RXN

909. RXN0-747, EC 1.17.4.1
   an oxidized NrdH glutaredoxin-like protein + dADP + H2O ⇌ a reduced NrdH glutaredoxin-like protein + ADP  (CCO-CYTOSOL)
   Genes: (BP2983) or (BP2984)
   Note: BIOCYC: RXN0-747

910. RXN0-722, EC 1.17.4.1
   a reduced NrdH glutaredoxin-like protein + UDP → an oxidized NrdH glutaredoxin-like protein + dUDP + H2O  (CCO-CYTOSOL)
   Genes: (BP2983) or (BP2984)
   Note: BIOCYC: RXN0-722

911. RXN0-748, EC 1.17.4.1
   an oxidized NrdH glutaredoxin-like protein + dGDP + H2O ⇌ a reduced NrdH glutaredoxin-like protein + GDP  (CCO-CYTOSOL)
   Genes: (BP2983) or (BP2984)
   Note: BIOCYC: RXN0-748

912. RIBONUCLEOSIDE-DIP-REDUCTII-RXN, EC 1.17.4.1
   an oxidized NrdH glutaredoxin-like protein + dCDP + H2O ⇌ a reduced NrdH glutaredoxin-like protein + CDP  (CCO-CYTOSOL)
   Genes: (BP2983) or (BP2984)
   Note: BIOCYC: RIBONUCLEOSIDE-DIP-REDUCTII-RXN

913. eicosapentaenoyl-CoA hydrolase, EC 3.1.2.2
   (5Z,8Z,11Z,14Z,17Z)-icosapentaenoyl-CoA + H2O → (5Z,8Z,11Z,14Z,17Z)-icosapentaenoate + CoA + H+  (CCO-CYTOSOL)
   Genes: (BP1733) or (BP2807)
   Note: BIOCYC: RXN-13430

914. RXN-12978, EC 6.2.1.3
   (5Z,8Z,11Z,14Z,17Z)-icosapentaenoate + CoA + ATP → (5Z,8Z,11Z,14Z,17Z)-icosapentaenoyl-CoA + AMP + diphosphate  (CCO-CYTOSOL)
   Genes: (BP1099) or (BP3246) or (BP2811)
   Note: BIOCYC: RXN-12978

915. acyl coa transferase (c18:1(c9)), EC 6.2.1.3
   oleate + CoA + ATP → AMP + oleoyl-CoA + diphosphate  (CCO-CYTOSOL)
   Genes: (BP2811) or (BP3246) or (BP1099)
   Note: BIOCYC: RXN-9644

916. acyl-coa thiolase (c18:1(c9)), EC 3.1.2.2
   oleoyl-CoA + H2O → oleate + CoA + H+  (CCO-CYTOSOL)
   Genes: (BP2807) or (BP1733)
   Note: BIOCYC: RXN-9666

917. RXN-16401, EC 6.2.1.3
   18-hydroxystearate + CoA + ATP ⇌ 18-hydroxystearoyl-CoA + AMP + diphosphate  (CCO-CYTOSOL)
   Genes: (BP2811) or (BP3246) or (BP1099)
   Note: BIOCYC: RXN-16401

918. RXN-16395-CPD-17641/WATER//CPD-17640/CO-A/PROTON.39., EC 3.1.2.2
   18-hydroxystearoyl-CoA + H2O → 18-hydroxystearate + CoA + H+  (CCO-CYTOSOL)
   Genes: (BP2807) or (BP1733)
   Note: BIOCYC: RXN-16395